A KEGG organism pathway
Organism: Stenotrophomonas sp. Pemsol (Prokaryotes > Bacteria > other Gammaproteobacteria > Stenotrophomonas)
Projected from a reference pathway through KEGG orthologs, so not all of it need apply to this organism.
Only part of this genome's gene assignments is listed here. (part 2 of 2)

## Further reactions
  Propanoyl-CoA + Acetyl-CoA <=> 2-Methylacetoacetyl-CoA. Propanoyl-CoA + Acetyl-CoA <=> CoA + 2-Methylacetoacetyl-CoA (R00927, EC 2.3.1.16). Catalysed by acetyl-CoA acyltransferase: PEM_06810.
  cis-beta-D-Glucosyl-2-hydroxycinnamate <=> cis-2-Hydroxycinnamate. cis-beta-D-Glucosyl-2-hydroxycinnamate + H2O <=> cis-2-Hydroxycinnamate + D-Glucose (R04998, EC 3.2.1.21). Catalysed by beta-glucosidase: PEM_00190.
  Malonyl-CoA <=> Dodecanoyl-[acyl-carrier protein]. Malonyl-CoA + Acetyl-CoA <=> Dodecanoyl-[acyl-carrier protein] (R11671). Catalysed by 3-oxoacyl-[acyl-carrier protein] reductase: PEM_17315; [acyl-carrier-protein] S-malonyltransferase: fabD, mdcH.
  Pyruvate <=> Phosphoenolpyruvate. ATP + Pyruvate <=> ADP + Phosphoenolpyruvate (R00200, EC 2.7.1.40). Catalysed by pyruvate kinase: pyk (PEM_12045).
  Pyruvate <=> Acetyl-CoA. Pyruvate + CoA + NAD+ <=> Acetyl-CoA + CO2 + NADH + H+ (R00209, EC 1.2.1.104). Catalysed by pyruvate dehydrogenase E1 component: aceE (PEM_00355); dihydrolipoyl dehydrogenase: lpdA; pyruvate dehydrogenase E2 component (dihydrolipoyllysine-residue acetyltransferase): aceF (PEM_15170).
  L-Tyrosine <=> 3-(4-Hydroxyphenyl)pyruvate. L-Tyrosine + 2-Oxoglutarate <=> 3-(4-Hydroxyphenyl)pyruvate + L-Glutamate (R00734, EC 2.6.1.57). Catalysed by aromatic-amino-acid transaminase: PEM_18480.
  Dimethylallyl diphosphate <=> tRNA containing 6-isopentenyladenosine. Dimethylallyl diphosphate + tRNA adenine <=> Diphosphate + tRNA containing 6-isopentenyladenosine (R01122, EC 2.5.1.75). Catalysed by tRNA dimethylallyltransferase: PEM_05860.
  Dimethylallyl diphosphate <=> 1-Hydroxy-2-methyl-2-butenyl 4-diphosphate. Dimethylallyl diphosphate + 2 Oxidized ferredoxin + H2O <=> 1-Hydroxy-2-methyl-2-butenyl 4-diphosphate + 2 Reduced ferredoxin + 2 H+ (R08210, EC 1.17.7.4). Catalysed by 4-hydroxy-3-methylbut-2-en-1-yl diphosphate reductase: PEM_04080.
  Menaquinone <=> Menaquinol. Menaquinone + H+ + NADH <=> Menaquinol + NAD+ (R02964, EC 1.6.5.2). Catalysed by NAD(P)H dehydrogenase (quinone): PEM_15690; NAD(P)H dehydrogenase (quinone): PEM_02115.
  (2S,3S)-2,3-Dihydro-2,3-dihydroxybenzoate <=> 2,3-Dihydroxybenzoate. (2S,3S)-2,3-Dihydro-2,3-dihydroxybenzoate + NAD+ <=> 2,3-Dihydroxybenzoate + NADH + H+ (R01505, EC 1.3.1.28). Catalysed by 2,3-dihydro-2,3-dihydroxybenzoate dehydrogenase: PEM_09780.
  2,3-Dihydroxybenzoate <=> Enterochelin. 6 ATP + 3 2,3-Dihydroxybenzoate + 3 L-Serine <=> Enterochelin + 6 AMP + 6 Diphosphate (R07644, EC 6.3.2.14). Catalysed by L-serine---[L-seryl-carrier protein] ligase: PEM_09785.
  Phylloquinol <=> Phylloquinone. Phylloquinone + NADH + H+ <=> Phylloquinol + NAD+ (R03816, EC 1.6.5.2). Catalysed by NAD(P)H dehydrogenase (quinone): PEM_15690; NAD(P)H dehydrogenase (quinone): PEM_02115.
  L-Valine <=> 3-Methyl-2-oxobutanoic acid. L-Valine + Pyruvate <=> 3-Methyl-2-oxobutanoic acid + L-Alanine (R01215, EC 2.6.1.66). Catalysed by alanine-synthesizing transaminase: PEM_14415.
  L-Valine <=> 3-Methyl-2-oxobutanoic acid. L-Valine + H2O + NAD+ <=> 3-Methyl-2-oxobutanoic acid + Ammonia + NADH + H+ (R01434, EC 1.4.1.9). Catalysed by leucine dehydrogenase: PEM_12195.
  L-Isoleucine <=> (S)-3-Methyl-2-oxopentanoic acid. L-Isoleucine + NAD+ + H2O <=> (S)-3-Methyl-2-oxopentanoic acid + Ammonia + NADH + H+ (R02196, EC 1.4.1.9). Catalysed by leucine dehydrogenase: PEM_12195.
  2-Oxoglutarate <=> Succinyl-CoA. 2-Oxoglutarate + CoA + NAD+ <=> Succinyl-CoA + CO2 + NADH + H+ (R08549, EC 1.2.1.105). Catalysed by 2-oxoglutarate dehydrogenase E1 component: sucA (PEM_11175); dihydrolipoyl dehydrogenase: lpdA; 2-oxoglutarate dehydrogenase E2 component (dihydrolipoamide succinyltransferase): sucB (PEM_11180).
  L-Glutamate <=> 2-Oxoglutarate. 2 L-Glutamate + NADP+ <=> L-Glutamine + 2-Oxoglutarate + NADPH + H+ (R00114, EC 1.4.1.13). Catalysed by glutamate synthase (NADPH) large chain: PEM_18705; glutamate synthase (NADPH) small chain: PEM_18700.
  L-Glutamate <=> L-Glutamyl 5-phosphate. ATP + L-Glutamate <=> ADP + L-Glutamyl 5-phosphate (R00239, EC 2.7.2.11). Catalysed by glutamate 5-kinase: proB (PEM_16000).
  L-Glutamate <=> N-Acetyl-L-glutamate. Acetyl-CoA + L-Glutamate <=> CoA + N-Acetyl-L-glutamate (R00259, EC 2.3.1.1). Catalysed by bifunctional N-acetylglutamate synthase/kinase: PEM_16025.
  N-Acetyl-L-glutamate <=> N-Acetyl-L-glutamate 5-phosphate. ATP + N-Acetyl-L-glutamate <=> ADP + N-Acetyl-L-glutamate 5-phosphate (R02649, EC 2.7.2.8). Catalysed by bifunctional N-acetylglutamate synthase/kinase: PEM_16025.
  Uroporphyrinogen I <=> Coproporphyrinogen I. Uroporphyrinogen I <=> Coproporphyrinogen I + 4 CO2 (R04972, EC 4.1.1.37). Catalysed by uroporphyrinogen decarboxylase: PEM_12630.
  Heme <=> Heme O. Heme + H2O + trans,trans-Farnesyl diphosphate <=> Heme O + Diphosphate (R07411, EC 2.5.1.141). Catalysed by heme o synthase: PEM_00130.
  Heme O <=> Heme A. Heme O + H2O + 2 Acceptor <=> Heme A + 2 Reduced acceptor (R07412, EC 1.17.99.9). Catalysed by heme a synthase: PEM_00125.
  3-Phospho-D-glycerate <=> 3-Phospho-D-glyceroyl phosphate. ATP + 3-Phospho-D-glycerate <=> ADP + 3-Phospho-D-glyceroyl phosphate (R01512, EC 2.7.2.3). Catalysed by phosphoglycerate kinase: pgk (PEM_12055).
  3-Phospho-D-glycerate <=> 3-Phosphonooxypyruvate. 3-Phospho-D-glycerate + NAD+ <=> 3-Phosphonooxypyruvate + NADH + H+ (R01513, EC 1.1.1.95). Catalysed by D-3-phosphoglycerate dehydrogenase / 2-oxoglutarate reductase: PEM_07385.
  L-Serine <=> Pyruvate. L-Serine <=> Pyruvate + Ammonia (R00220, EC 4.3.1.17). Catalysed by L-serine dehydratase: PEM_12670.
  O-Phospho-L-serine <=> 3-Phosphonooxypyruvate. O-Phospho-L-serine + 2-Oxoglutarate <=> 3-Phosphonooxypyruvate + L-Glutamate (R04173, EC 2.6.1.52). Catalysed by phosphoserine aminotransferase: PEM_10720.
  L-Serine <=> L-Cysteine. L-Serine + Hydrogen sulfide <=> L-Cysteine + H2O (R00891, EC 4.2.1.22). Catalysed by cystathionine beta-synthase: PEM_00980.
  L-Serine <=> L-Cystathionine. L-Serine + L-Homocysteine <=> L-Cystathionine + H2O (R01290, EC 4.2.1.22). Catalysed by cystathionine beta-synthase: PEM_00980.
  L-Cystathionine <=> L-Cysteine. L-Cystathionine + H2O <=> L-Cysteine + Ammonia + 2-Oxobutanoate (R01001, EC 4.4.1.1). Catalysed by cystathionine gamma-lyase: PEM_00985.
  2-(2'-Methylthio)ethylmalic acid <=> 3-(2'-Methylthio)ethylmalic acid (R08620, EC 4.2.1.170). Catalysed by 3-isopropylmalate/(R)-2-methylmalate dehydratase large subunit: leuC.
  2-Oxo-5-methylthiopentanoic acid <=> Homomethionine. 2-Oxo-5-methylthiopentanoic acid + L-Amino acid <=> Homomethionine + 2-Oxo acid (R08622, EC 2.6.1.-). Catalysed by branched-chain amino acid aminotransferase: PEM_02095.
  L-Homocysteine <=> L-Methionine. 5-Methyltetrahydropteroyltri-L-glutamate + L-Homocysteine <=> Tetrahydropteroyltri-L-glutamate + L-Methionine (R04405, EC 2.1.1.14). Catalysed by 5-methyltetrahydropteroyltriglutamate--homocysteine methyltransferase: PEM_08710.
  2-Phospho-D-glycerate <=> Phosphoenolpyruvate. 2-Phospho-D-glycerate <=> Phosphoenolpyruvate + H2O (R00658, EC 4.2.1.11). Catalysed by enolase 1/2/3: PEM_05765.
  2-Phospho-D-glycerate <=> 3-Phospho-D-glycerate (R01518, EC 5.4.2.11). Catalysed by 2,3-bisphosphoglycerate-dependent phosphoglycerate mutase: PEM_04475.
  Ammonia <=> L-Glutamine. L-Glutamine + H2O <=> L-Glutamate + Ammonia (R00256, EC 6.3.5.5). Catalysed by carbamoyl-phosphate synthase large subunit: carB; carbamoyl-phosphate synthase small subunit: PEM_07485.
  L-Proline <=> (S)-1-Pyrroline-5-carboxylate. L-Proline + NAD+ <=> (S)-1-Pyrroline-5-carboxylate + NADH + H+ (R01248, EC 1.5.1.2). Catalysed by pyrroline-5-carboxylate reductase: PEM_03145.
  L-Proline <=> (S)-1-Pyrroline-5-carboxylate. L-Proline + NADP+ <=> (S)-1-Pyrroline-5-carboxylate + NADPH + H+ (R01251, EC 1.5.1.2). Catalysed by pyrroline-5-carboxylate reductase: PEM_03145.
  L-Proline <=> (S)-1-Pyrroline-5-carboxylate. L-Proline + Quinone <=> (S)-1-Pyrroline-5-carboxylate + Hydroquinone (R01253, EC 1.5.5.2). Catalysed by RHH-type transcriptional regulator, proline utilization regulon repressor / proline dehydrogenase / delta 1-pyrroline-5-carboxylate dehydrogenase: PEM_00075.
  ATP + Glycerol <=> ADP + sn-Glycerol 3-phosphate (R00847, EC 2.7.1.30). Catalysed by glycerol kinase: glpK (PEM_15190).
  Phosphatidate <=> CDP-diacylglycerol. CDP-diacylglycerol + H2O <=> CMP + Phosphatidate (R01797, EC 3.6.1.26). Catalysed by CDP-diacylglycerol pyrophosphatase: PEM_12945.
  CDP-diacylglycerol <=> Phosphatidylserine. CDP-diacylglycerol + L-Serine <=> CMP + Phosphatidylserine (R01800, EC 2.7.8.8). Catalysed by CDP-diacylglycerol---serine O-phosphatidyltransferase: pssA (PEM_01170), PEM_10370.
  Phosphatidylserine <=> Phosphatidylethanolamine. Phosphatidylserine <=> Phosphatidylethanolamine + CO2 (R02055, EC 4.1.1.65). Catalysed by phosphatidylserine decarboxylase: psd (PEM_11700).
  Phosphatidylcholine <=> 1,2-Diacyl-sn-glycerol. Phosphatidylcholine + H2O <=> 1,2-Diacyl-sn-glycerol + Choline phosphate (R01312, EC 3.1.4.3). Catalysed by phospholipase C: PEM_05955.
  Phosphatidylcholine <=> (9Z,12Z,15Z)-Octadecatrienoic acid. Phosphatidylcholine + H2O <=> 1-Acyl-sn-glycero-3-phosphocholine + (9Z,12Z,15Z)-Octadecatrienoic acid (R07859, EC 3.1.1.4). Catalysed by phospholipase A1/A2: PEM_11270.
  Phosphatidylcholine <=> (9Z,12Z,15Z)-Octadecatrienoic acid. Phosphatidylcholine + H2O <=> 2-Acyl-sn-glycero-3-phosphocholine + (9Z,12Z,15Z)-Octadecatrienoic acid (R07860, EC 3.1.1.32). Catalysed by phospholipase A1/A2: PEM_11270.
  Phosphatidylethanolamine <=> 1,2-Diacyl-sn-glycerol. Phosphatidylethanolamine + H2O <=> 1,2-Diacyl-sn-glycerol + Ethanolamine phosphate (R02052, EC 3.1.4.3). Catalysed by phospholipase C: PEM_05955.
  ADP <=> ATP. ATP + NDP <=> ADP + Nucleoside triphosphate (R00331, EC 2.7.4.6). Catalysed by nucleoside-diphosphate kinase: PEM_06825.
  L-Glutamate 5-semialdehyde <=> L-Glutamyl 5-phosphate. L-Glutamate 5-semialdehyde + Orthophosphate + NADP+ <=> L-Glutamyl 5-phosphate + NADPH + H+ (R03313, EC 1.2.1.41). Catalysed by glutamate-5-semialdehyde dehydrogenase: PEM_15995.
  N-Acetyl-L-glutamate 5-semialdehyde <=> N-Acetyl-L-glutamate 5-phosphate. N-Acetyl-L-glutamate 5-semialdehyde + Orthophosphate + NADP+ <=> N-Acetyl-L-glutamate 5-phosphate + NADPH + H+ (R03443, EC 1.2.1.38). Catalysed by N-acetyl-gamma-glutamyl-phosphate reductase: PEM_16015.
  S-Adenosylmethioninamine + Putrescine <=> Spermidine. S-Adenosylmethioninamine + Putrescine <=> 5'-Methylthioadenosine + Spermidine (R01920, EC 2.5.1.16). Catalysed by spermidine synthase: PEM_16960.
  sn-Glycerol 3-phosphate <=> Glycerone phosphate. sn-Glycerol 3-phosphate + NAD+ <=> Glycerone phosphate + NADH + H+ (R00842, EC 1.1.1.94). Catalysed by glycerol-3-phosphate dehydrogenase (NAD(P)+): PEM_19200.
  sn-Glycerol 3-phosphate <=> Glycerone phosphate. sn-Glycerol 3-phosphate + NADP+ <=> Glycerone phosphate + NADPH + H+ (R00844, EC 1.1.1.94). Catalysed by glycerol-3-phosphate dehydrogenase (NAD(P)+): PEM_19200.
  sn-Glycerol 3-phosphate <=> Glycerone phosphate. sn-Glycerol 3-phosphate + FAD <=> Glycerone phosphate + FADH2 (R00848, EC 1.1.5.3). Catalysed by glycerol-3-phosphate dehydrogenase: PEM_15185.
  sn-Glycerol 3-phosphate <=> 1-Acyl-sn-glycerol 3-phosphate. sn-Glycerol 3-phosphate + Acyl-CoA <=> 1-Acyl-sn-glycerol 3-phosphate + CoA (R00851, EC 2.3.1.15). Catalysed by glycerol-3-phosphate O-acyltransferase: PEM_18665.
  D-Ribulose 5-phosphate <=> D-Xylulose 5-phosphate (R01529, EC 5.1.3.1). Catalysed by ribulose-phosphate 3-epimerase: PEM_16740.
  2-Polyprenyl-6-methoxyphenol <=> 2-Polyprenyl-6-methoxy-1,4-benzoquinone. 2-Polyprenyl-6-methoxyphenol + Oxygen <=> 2-Polyprenyl-6-methoxy-1,4-benzoquinone + H2O (R08773, EC 1.14.13.-). Catalysed by 2-octaprenyl-6-methoxyphenol hydroxylase: PEM_01935.
  2-Polyprenyl-6-methoxy-1,4-benzoquinone <=> 2-Polyprenyl-3-methyl-6-methoxy-1,4-benzoquinone. 2-Polyprenyl-6-methoxy-1,4-benzoquinone + S-Adenosyl-L-methionine <=> 2-Polyprenyl-3-methyl-6-methoxy-1,4-benzoquinone + S-Adenosyl-L-homocysteine (R08774). Catalysed by demethylmenaquinone methyltransferase / 2-methoxy-6-polyprenyl-1,4-benzoquinol methylase: PEM_14885.
  2-Polyprenyl-3-methyl-6-methoxy-1,4-benzoquinone <=> 2-Polyprenyl-3-methyl-5-hydroxy-6-methoxy-1,4-benzoquinone. 2-Polyprenyl-3-methyl-6-methoxy-1,4-benzoquinone + Reduced acceptor + Oxygen <=> 2-Polyprenyl-3-methyl-5-hydroxy-6-methoxy-1,4-benzoquinone + Acceptor + H2O (R08775, EC 1.14.13.-). Catalysed by 3-demethoxyubiquinol 3-hydroxylase: PEM_01940.
  D-Fructose 6-phosphate <=> D-Fructose 1,6-bisphosphate. ATP + D-Fructose 6-phosphate <=> ADP + D-Fructose 1,6-bisphosphate (R00756, EC 2.7.1.11). Catalysed by ATP-dependent phosphofructokinase / diphosphate-dependent phosphofructokinase: PEM_14095.
  D-Fructose 1,6-bisphosphate <=> Glycerone phosphate + D-Glyceraldehyde 3-phosphate (R01068, EC 4.1.2.13). Catalysed by fructose-bisphosphate aldolase, class I: PEM_12040.
  D-Glyceraldehyde 3-phosphate <=> Glycerone phosphate (R01015, EC 5.3.1.1). Catalysed by triosephosphate isomerase (TIM): PEM_16595.
  D-Glyceraldehyde 3-phosphate <=> 3-Phospho-D-glyceroyl phosphate. D-Glyceraldehyde 3-phosphate + Orthophosphate + NAD+ <=> 3-Phospho-D-glyceroyl phosphate + NADH + H+ (R01061, EC 1.2.1.12). Catalysed by glyceraldehyde 3-phosphate dehydrogenase (phosphorylating): gap (PEM_13675).
  D-Glyceraldehyde 3-phosphate + D-Fructose 6-phosphate <=> D-Erythrose 4-phosphate + D-Xylulose 5-phosphate. D-Fructose 6-phosphate + D-Glyceraldehyde 3-phosphate <=> D-Erythrose 4-phosphate + D-Xylulose 5-phosphate (R01067, EC 2.2.1.1). Catalysed by transketolase: tkt (PEM_13720).
  D-Glyceraldehyde 3-phosphate + Sedoheptulose 7-phosphate <=> D-Xylulose 5-phosphate + D-Ribose 5-phosphate. Sedoheptulose 7-phosphate + D-Glyceraldehyde 3-phosphate <=> D-Ribose 5-phosphate + D-Xylulose 5-phosphate (R01641, EC 2.2.1.1). Catalysed by transketolase: tkt.
  D-Ribose 5-phosphate <=> 5-Phospho-alpha-D-ribose 1-diphosphate. ATP + D-Ribose 5-phosphate <=> AMP + 5-Phospho-alpha-D-ribose 1-diphosphate (R01049, EC 2.7.6.1). Catalysed by ribose-phosphate pyrophosphokinase: PEM_02170.
  D-Ribose 5-phosphate <=> D-Ribulose 5-phosphate (R01056, EC 5.3.1.6). Catalysed by ribose 5-phosphate isomerase A: PEM_13995.
  D-Glyceraldehyde 3-phosphate + Sedoheptulose 7-phosphate <=> D-Erythrose 4-phosphate + D-Fructose 6-phosphate. Sedoheptulose 7-phosphate + D-Glyceraldehyde 3-phosphate <=> D-Erythrose 4-phosphate + D-Fructose 6-phosphate (R08575, EC 2.2.1.2). Catalysed by transaldolase: PEM_01985.
  D-Fructose 6-phosphate <=> D-Fructose 1,6-bisphosphate. D-Fructose 1,6-bisphosphate + H2O <=> D-Fructose 6-phosphate + Orthophosphate (R00762, EC 3.1.3.11). Catalysed by fructose-1,6-bisphosphatase I: PEM_18475.
  D-Fructose 6-phosphate <=> D-Fructose 1,6-bisphosphate. Diphosphate + D-Fructose 6-phosphate <=> Orthophosphate + D-Fructose 1,6-bisphosphate (R00764, EC 2.7.1.90). Catalysed by ATP-dependent phosphofructokinase / diphosphate-dependent phosphofructokinase: PEM_14095.
  2-Oxoadipate <=> Glutaryl-CoA. 2-Oxoadipate + CoA + NAD+ <=> Glutaryl-CoA + CO2 + NADH + H+ (R01933, EC 1.2.1.-). Catalysed by dihydrolipoyl dehydrogenase: lpdA; 2-oxoglutarate dehydrogenase E2 component (dihydrolipoamide succinyltransferase): sucB.
  Glutaryl-CoA <=> Crotonoyl-CoA. Glutaryl-CoA + Electron-transferring flavoprotein <=> Crotonoyl-CoA + Reduced electron-transferring flavoprotein + CO2 (R02488, EC 1.3.8.6). Catalysed by glutaryl-CoA dehydrogenase: PEM_19315.
  Indole <=> L-Tryptophan. L-Serine + Indole <=> L-Tryptophan + H2O (R00674, EC 4.2.1.20). Catalysed by tryptophan synthase alpha chain: PEM_11610.
  S-Adenosyl-L-methionine <=> S-Adenosylmethioninamine. S-Adenosyl-L-methionine + H+ <=> S-Adenosylmethioninamine + CO2 (R00178, EC 4.1.1.50). Catalysed by S-adenosylmethionine decarboxylase: speD (PEM_16685).
  L-Arginine <=> Urea + L-Ornithine. L-Arginine + H2O <=> L-Ornithine + Urea (R00551, EC 3.5.3.1). Catalysed by arginase: rocF (PEM_19845).
  L-Arginine <=> Agmatine. L-Arginine <=> Agmatine + CO2 (R00566, EC 4.1.1.19). Catalysed by arginine decarboxylase: PEM_10225; arginine decarboxylase: PEM_16955.
  Prephenate <=> 3-(4-Hydroxyphenyl)pyruvate. Prephenate + NAD+ <=> 3-(4-Hydroxyphenyl)pyruvate + CO2 + NADH + H+ (R01728, EC 1.3.1.12). Catalysed by prephenate dehydrogenase: PEM_06555.
  Isocitrate <=> 2-Oxoglutarate. Isocitrate + NAD+ <=> 2-Oxoglutarate + CO2 + NADH + H+ (R00709, EC 1.1.1.41). Catalysed by isocitrate dehydrogenase (NAD+): PEM_02690.
  Isocitrate <=> Oxalosuccinate. Isocitrate + NADP+ <=> Oxalosuccinate + NADPH + H+ (R01899, EC 1.1.1.42). Catalysed by isocitrate dehydrogenase: PEM_15870.
  Oxalosuccinate <=> 2-Oxoglutarate. Oxalosuccinate <=> 2-Oxoglutarate + CO2 (R00268, EC 1.1.1.42). Catalysed by isocitrate dehydrogenase: PEM_15870.
  (S)-Malate <=> Oxaloacetate. (S)-Malate + Quinone <=> Oxaloacetate + Hydroquinone (R00361, EC 1.1.5.4). Catalysed by malate dehydrogenase (quinone): mqo (PEM_03855).
  (S)-Malate <=> Fumarate. (S)-Malate <=> Fumarate + H2O (R01082, EC 4.2.1.2). Catalysed by fumarate hydratase, class I: PEM_11290; fumarate hydratase, class II: aspA (PEM_11155).
  D-Glucose 1-phosphate <=> alpha-D-Glucose 6-phosphate (R00959, EC 5.4.2.2). Catalysed by phosphomannomutase / phosphoglucomutase: PEM_01065.
  alpha-D-Glucose 6-phosphate <=> beta-D-Glucose 6-phosphate (R02739, EC 5.1.3.15, 5.3.1.9). Catalysed by glucose-6-phosphate 1-epimerase: PEM_18160; glucose-6-phosphate isomerase: PEM_06105.
  beta-D-Glucose 6-phosphate <=> D-Glucono-1,5-lactone 6-phosphate. beta-D-Glucose 6-phosphate + NADP+ <=> D-Glucono-1,5-lactone 6-phosphate + NADPH + H+ (R02736, EC 1.1.1.363, 1.1.1.49). Catalysed by glucose-6-phosphate 1-dehydrogenase: zwf (PEM_06155).
  D-Glucono-1,5-lactone 6-phosphate <=> 6-Phospho-D-gluconate. D-Glucono-1,5-lactone 6-phosphate + H2O <=> 6-Phospho-D-gluconate (R02035, EC 3.1.1.31). Catalysed by 6-phosphogluconolactonase: pgl (PEM_06145).
  6-Phospho-D-gluconate <=> D-Ribulose 5-phosphate. 6-Phospho-D-gluconate + NADP+ <=> D-Ribulose 5-phosphate + CO2 + NADPH + H+ (R01528, EC 1.1.1.44). Catalysed by 6-phosphogluconate dehydrogenase: gnd (PEM_14775).
  6-Phospho-D-gluconate <=> D-Ribulose 5-phosphate. 6-Phospho-D-gluconate + NAD+ <=> D-Ribulose 5-phosphate + CO2 + NADH + H+ (R10221, EC 1.1.1.343). Catalysed by 6-phosphogluconate dehydrogenase: gnd.
  beta-D-Glucose 6-phosphate <=> D-Glucono-1,5-lactone 6-phosphate. beta-D-Glucose 6-phosphate + NAD+ <=> D-Glucono-1,5-lactone 6-phosphate + NADH + H+ (R10907, EC 1.1.1.363). Catalysed by glucose-6-phosphate 1-dehydrogenase: zwf.
  alpha-D-Glucose 6-phosphate <=> beta-D-Fructose 6-phosphate (R02740, EC 5.3.1.9). Catalysed by glucose-6-phosphate isomerase: PEM_06105.
  alpha-D-Glucose 6-phosphate <=> D-Fructose 6-phosphate (R13199, EC 5.3.1.9). Catalysed by glucose-6-phosphate isomerase: PEM_06105.
  D-Glucose 1-phosphate <=> D-Glucose 6-phosphate (R08639, EC 5.4.2.2). Catalysed by phosphomannomutase / phosphoglucomutase: PEM_01065.
  D-Glucose <=> D-Glucono-1,5-lactone. D-Glucose + Ubiquinone <=> D-Glucono-1,5-lactone + Ubiquinol (R06620, EC 1.1.5.2). Catalysed by quinoprotein glucose dehydrogenase: PEM_10895.
  D-Glucose 6-phosphate <=> D-Fructose 6-phosphate (R00771, EC 5.3.1.9). Catalysed by glucose-6-phosphate isomerase: PEM_06105.
  1D-myo-Inositol 3-phosphate <=> myo-Inositol. 1D-myo-Inositol 3-phosphate + H2O <=> myo-Inositol + Orthophosphate (R01187, EC 3.1.3.25). Catalysed by myo-inositol-1(or 4)-monophosphatase: PEM_16130.
  O-Succinyl-L-homoserine <=> Succinate + L-Cystathionine. O-Succinyl-L-homoserine + L-Cysteine <=> L-Cystathionine + Succinate (R03260, EC 2.5.1.48). Catalysed by cystathionine gamma-synthase: metB (PEM_12685).
  Succinate <=> Succinyl-CoA. ATP + Succinate + CoA <=> ADP + Orthophosphate + Succinyl-CoA (R00405, EC 6.2.1.5). Catalysed by succinyl-CoA synthetase alpha subunit: PEM_13435; succinyl-CoA synthetase beta subunit: PEM_13440.
  Succinate <=> Fumarate. Quinone + Succinate <=> Hydroquinone + Fumarate (R02164, EC 1.3.5.1). Catalysed by succinate dehydrogenase flavoprotein subunit: PEM_06185; succinate dehydrogenase iron-sulfur subunit: PEM_06190; succinate dehydrogenase cytochrome b subunit: sdhC (PEM_06175); succinate dehydrogenase membrane anchor subunit: sdhD (PEM_06180).
  Succinate <=> Succinyl-CoA. Succinyl-CoA + Acetate <=> Acetyl-CoA + Succinate (R10343, EC 2.8.3.18). Catalysed by succinyl-CoA:acetate CoA-transferase: PEM_00285.
  beta-Citronellol <=> (R)-(+)-Citronellal. beta-Citronellol + NAD+ <=> (R)-(+)-Citronellal + NADH + H+ (R10125, EC 1.1.1.-). Catalysed by citronellol/citronellal dehydrogenase: PEM_14055.
  Penicillin <=> 6-Aminopenicillanate. Penicillin + H2O <=> Carboxylate + 6-Aminopenicillanate (R02170, EC 3.5.1.11). Catalysed by penicillin G amidase: PEM_04915.
  Penicillin <=> Penicilloic acid. Penicillin + H2O <=> Penicilloic acid (R06363, EC 3.5.2.6). Catalysed by beta-lactamase class A: blaL2 (PEM_13280).
  Fe-coproporphyrin III <=> Coproporphyrin III. Fe-coproporphyrin III + 2 H+ <=> Coproporphyrin III + Fe2+ (R11329, EC 4.99.1.9). Catalysed by protoporphyrin/coproporphyrin ferrochelatase: PEM_18130.
  Aminofructose 6-phosphate <=> Iminoerythrose 4-phosphate. Aminofructose 6-phosphate + D-Ribose 5-phosphate <=> Iminoerythrose 4-phosphate + Sedoheptulose 7-phosphate (R06590, EC 2.2.1.1). Catalysed by transketolase: tkt.
  AMP <=> ADP. ATP + AMP <=> 2 ADP (R00127, EC 2.7.4.3). Catalysed by adenylate kinase: PEM_14090.
  IMP <=> 1-(5'-Phosphoribosyl)-5-formamido-4-imidazolecarboxamide. IMP + H2O <=> 1-(5'-Phosphoribosyl)-5-formamido-4-imidazolecarboxamide (R01127, EC 3.5.4.10). Catalysed by phosphoribosylaminoimidazolecarboxamide formyltransferase / IMP cyclohydrolase: purH (PEM_15780).
  IMP <=> Xanthosine 5'-phosphate. IMP + NAD+ + H2O <=> Xanthosine 5'-phosphate + NADH + H+ (R01130, EC 1.1.1.205). Catalysed by IMP dehydrogenase: PEM_06880.
  Xanthosine 5'-phosphate <=> Xanthine. Xanthosine 5'-phosphate + Diphosphate <=> Xanthine + 5-Phospho-alpha-D-ribose 1-diphosphate (R02142, EC 2.4.2.8). Catalysed by hypoxanthine phosphoribosyltransferase: PEM_12265.
  Xanthosine 5'-phosphate <=> Xanthosine. Xanthosine 5'-phosphate + H2O <=> Xanthosine + Orthophosphate (R02719, EC 3.1.3.5). Catalysed by 5'-nucleotidase: PEM_11025; 5'/3'-nucleotidase: PEM_05795.
  L-Asparagine <=> L-Aspartate. L-Asparagine + H2O <=> L-Aspartate + Ammonia (R00485, EC 3.5.1.1). Catalysed by L-asparaginase: PEM_02105; L-asparaginase / beta-aspartyl-peptidase: PEM_02225.
  L-Asparagine <=> L-Aspartate. ATP + L-Aspartate + L-Glutamine + H2O <=> AMP + Diphosphate + L-Asparagine + L-Glutamate (R00578, EC 6.3.5.4). Catalysed by asparagine synthase (glutamine-hydrolysing): asnB (PEM_00910), asnB (PEM_04905), asnB (PEM_11210).
  N-Acetylornithine <=> L-Ornithine. N-Acetylornithine + H2O <=> Acetate + L-Ornithine (R00669, EC 3.5.1.16). Catalysed by acetylornithine deacetylase: PEM_16030.
  Ethanol <=> Acetaldehyde. Ethanol + NADP+ <=> Acetaldehyde + NADPH + H+ (R00746, EC 1.1.1.2). Catalysed by alcohol dehydrogenase (NADP+): PEM_14560.
  Ethanol <=> Acetaldehyde. Ethanol + NAD+ <=> Acetaldehyde + NADH + H+ (R00754, EC 1.1.1.1). Catalysed by S-(hydroxymethyl)glutathione dehydrogenase / alcohol dehydrogenase: PEM_14495; alcohol dehydrogenase, propanol-preferring: PEM_18515.
  5-Phosphoribosylamine <=> 5-Phospho-alpha-D-ribose 1-diphosphate. 5-Phosphoribosylamine + Diphosphate + L-Glutamate <=> L-Glutamine + 5-Phospho-alpha-D-ribose 1-diphosphate + H2O (R01072, EC 2.4.2.14). Catalysed by amidophosphoribosyltransferase: PEM_02615.
  L-Leucine <=> 4-Methyl-2-oxopentanoate. L-Leucine + H2O + NAD+ <=> 4-Methyl-2-oxopentanoate + Ammonia + NADH + H+ (R01088, EC 1.4.1.9). Catalysed by leucine dehydrogenase: PEM_12195.
  L-Leucine <=> 4-Methyl-2-oxopentanoate. L-Leucine + 2-Oxoglutarate <=> 4-Methyl-2-oxopentanoate + L-Glutamate (R01090, EC 2.6.1.42). Catalysed by branched-chain amino acid aminotransferase: PEM_02095.
  Butanoyl-CoA <=> Crotonoyl-CoA. Butanoyl-CoA + NAD+ <=> Crotonoyl-CoA + NADH + H+ (R01171, EC 1.3.1.44). Catalysed by enoyl-[acyl-carrier protein] reductase / trans-2-enoyl-CoA reductase (NAD+): PEM_06630.
  alpha-D-Glucose <=> beta-D-Glucose (R01602, EC 5.1.3.3). Catalysed by aldose 1-epimerase: PEM_08550.
  (S)-3-Hydroxybutanoyl-CoA <=> Acetoacetyl-CoA. (S)-3-Hydroxybutanoyl-CoA + NAD+ <=> Acetoacetyl-CoA + NADH + H+ (R01975, EC 1.1.1.35). Catalysed by 3-hydroxyacyl-CoA dehydrogenase / enoyl-CoA hydratase / 3-hydroxybutyryl-CoA epimerase: PEM_12340.
  N-Acetylornithine <=> N-Acetyl-L-glutamate 5-semialdehyde. N-Acetylornithine + 2-Oxoglutarate <=> N-Acetyl-L-glutamate 5-semialdehyde + L-Glutamate (R02283, EC 2.6.1.11). Catalysed by acetylornithine/N-succinyldiaminopimelate aminotransferase: PEM_14035.
  Prunasin <=> Mandelonitrile. Prunasin + H2O <=> Mandelonitrile + D-Glucose (R02558, EC 3.2.1.21). Catalysed by beta-glucosidase: PEM_00190.
  Tropine <=> Tropinone. Tropine + NADP+ <=> Tropinone + NADPH + H+ (R02832, EC 1.1.1.206). Catalysed by tropinone reductase I: PEM_15485.
  Prunasin <=> Amygdalin. Prunasin + D-Glucose <=> Amygdalin + H2O (R02985, EC 3.2.1.21). Catalysed by beta-glucosidase: PEM_00190.
  (S)-3-Hydroxybutanoyl-CoA <=> Crotonoyl-CoA. (S)-3-Hydroxybutanoyl-CoA <=> Crotonoyl-CoA + H2O (R03026, EC 4.2.1.150, 4.2.1.17). Catalysed by short-chain-enoyl-CoA hydratase: PEM_05095; 3-hydroxyacyl-CoA dehydrogenase / enoyl-CoA hydratase / 3-hydroxybutyryl-CoA epimerase: PEM_12340.
  Links (S)-2-Methylbutanoyl-CoA and CoA. (S)-2-Methylbutanoyl-CoA + Enzyme N6-(dihydrolipoyl)lysine <=> CoA + [Dihydrolipoyllysine-residue (2-methylpropanoyl)transferase] S-(2-methylbutanoyl)dihydrolipoyllysine (R03174, EC 2.3.1.168). Catalysed by 2-oxoisovalerate dehydrogenase E2 component (dihydrolipoyl transacylase): PEM_16855.
  5-Phosphoribosylamine <=> 5'-Phosphoribosylglycinamide. ATP + 5-Phosphoribosylamine + Glycine <=> ADP + Orthophosphate + 5'-Phosphoribosylglycinamide (R04144, EC 6.3.4.13). Catalysed by phosphoribosylamine---glycine ligase: PEM_15785.
  5'-Phosphoribosylglycinamide <=> 5'-Phosphoribosyl-N-formylglycinamide. 10-Formyltetrahydrofolate + 5'-Phosphoribosylglycinamide <=> Tetrahydrofolate + 5'-Phosphoribosyl-N-formylglycinamide (R04325, EC 2.1.2.2). Catalysed by phosphoribosylglycinamide formyltransferase 1: PEM_03320.
  5'-Phosphoribosyl-N-formylglycinamide <=> 2-(Formamido)-N1-(5'-phosphoribosyl)acetamidine. ATP + 5'-Phosphoribosyl-N-formylglycinamide + L-Glutamine + H2O <=> ADP + Orthophosphate + 2-(Formamido)-N1-(5'-phosphoribosyl)acetamidine + L-Glutamate (R04463, EC 6.3.5.3). Catalysed by phosphoribosylformylglycinamidine synthase: PEM_01235.
  2-(Formamido)-N1-(5'-phosphoribosyl)acetamidine <=> Aminoimidazole ribotide. ATP + 2-(Formamido)-N1-(5'-phosphoribosyl)acetamidine <=> ADP + Orthophosphate + Aminoimidazole ribotide (R04208, EC 6.3.3.1). Catalysed by phosphoribosylformylglycinamidine cyclo-ligase: PEM_03340.
  Aminoimidazole ribotide <=> 5-Carboxyamino-1-(5-phospho-D-ribosyl)imidazole. ATP + Aminoimidazole ribotide + HCO3- <=> ADP + Orthophosphate + 5-Carboxyamino-1-(5-phospho-D-ribosyl)imidazole (R07404, EC 6.3.4.18). Catalysed by 5-(carboxyamino)imidazole ribonucleotide synthase: PEM_05365.
  5-Carboxyamino-1-(5-phospho-D-ribosyl)imidazole <=> 1-(5-Phospho-D-ribosyl)-5-amino-4-imidazolecarboxylate (R07405, EC 5.4.99.18). Catalysed by 5-(carboxyamino)imidazole ribonucleotide mutase: purE (PEM_05360).
  1-(5-Phospho-D-ribosyl)-5-amino-4-imidazolecarboxylate <=> 1-(5'-Phosphoribosyl)-5-amino-4-(N-succinocarboxamide)-imidazole. ATP + 1-(5-Phospho-D-ribosyl)-5-amino-4-imidazolecarboxylate + L-Aspartate <=> ADP + Orthophosphate + 1-(5'-Phosphoribosyl)-5-amino-4-(N-succinocarboxamide)-imidazole (R04591, EC 6.3.2.6). Catalysed by phosphoribosylaminoimidazole-succinocarboxamide synthase: PEM_16750.
  1-(5'-Phosphoribosyl)-5-amino-4-(N-succinocarboxamide)-imidazole <=> 1-(5'-Phosphoribosyl)-5-amino-4-imidazolecarboxamide. 1-(5'-Phosphoribosyl)-5-amino-4-(N-succinocarboxamide)-imidazole <=> Fumarate + 1-(5'-Phosphoribosyl)-5-amino-4-imidazolecarboxamide (R04559, EC 4.3.2.2). Catalysed by adenylosuccinate lyase: PEM_11160.
  1-(5'-Phosphoribosyl)-5-amino-4-imidazolecarboxamide <=> 1-(5'-Phosphoribosyl)-5-formamido-4-imidazolecarboxamide. 10-Formyltetrahydrofolate + 1-(5'-Phosphoribosyl)-5-amino-4-imidazolecarboxamide <=> Tetrahydrofolate + 1-(5'-Phosphoribosyl)-5-formamido-4-imidazolecarboxamide (R04560, EC 2.1.2.3). Catalysed by phosphoribosylaminoimidazolecarboxamide formyltransferase / IMP cyclohydrolase: purH.
  (2S,3S)-3-Hydroxy-2-methylbutanoyl-CoA <=> 2-Methylacetoacetyl-CoA. (2S,3S)-3-Hydroxy-2-methylbutanoyl-CoA + NAD+ <=> 2-Methylacetoacetyl-CoA + NADH + H+ (R04203, EC 1.1.1.35). Catalysed by 3-hydroxyacyl-CoA dehydrogenase / enoyl-CoA hydratase / 3-hydroxybutyryl-CoA epimerase: PEM_12340.
  (2S,3S)-3-Hydroxy-2-methylbutanoyl-CoA <=> 2-Methylbut-2-enoyl-CoA. (2S,3S)-3-Hydroxy-2-methylbutanoyl-CoA <=> 2-Methylbut-2-enoyl-CoA + H2O (R04204, EC 4.2.1.17). Catalysed by 3-hydroxyacyl-CoA dehydrogenase / enoyl-CoA hydratase / 3-hydroxybutyryl-CoA epimerase: PEM_12340.
  2-Octaprenyl-6-methoxy-1,4-benzoquinone <=> 2-Octaprenyl-3-methyl-6-methoxy-1,4-benzoquinone. 2-Octaprenyl-6-methoxy-1,4-benzoquinone + S-Adenosyl-L-methionine <=> 2-Octaprenyl-3-methyl-6-methoxy-1,4-benzoquinone + S-Adenosyl-L-homocysteine (R04990). Catalysed by demethylmenaquinone methyltransferase / 2-methoxy-6-polyprenyl-1,4-benzoquinol methylase: PEM_14885.
  2-Octaprenyl-3-methyl-5-hydroxy-6-methoxy-1,4-benzoquinone <=> Ubiquinone-8. 2-Octaprenyl-3-methyl-5-hydroxy-6-methoxy-1,4-benzoquinone + S-Adenosyl-L-methionine <=> Ubiquinone-8 + S-Adenosyl-L-homocysteine (R05614, EC 2.1.1.64). Catalysed by 2-polyprenyl-6-hydroxyphenyl methylase / 3-demethylubiquinone-9 3-methyltransferase: PEM_16095.
  UDP-glucose <=> D-Glucose 1-phosphate. UTP + D-Glucose 1-phosphate <=> Diphosphate + UDP-glucose (R00289, EC 2.7.7.9). Catalysed by UTP--glucose-1-phosphate uridylyltransferase: galU (PEM_06805).
  D-Fructose <=> D-Fructose 6-phosphate. ATP + D-Fructose <=> ADP + D-Fructose 6-phosphate (R00760, EC 2.7.1.4). Catalysed by fructokinase: PEM_07340.
  Sucrose <=> D-Fructose. Sucrose + H2O <=> D-Fructose + D-Glucose (R00801, EC 3.2.1.20). Catalysed by alpha-glucosidase: PEM_03585.
  alpha,alpha'-Trehalose 6-phosphate <=> alpha,alpha-Trehalose. alpha,alpha'-Trehalose 6-phosphate + H2O <=> alpha,alpha-Trehalose + Orthophosphate (R02778, EC 3.1.3.12). Catalysed by trehalose 6-phosphate phosphatase: otsB (PEM_13385).
  (S)-3-Methyl-2-oxopentanoic acid + Enzyme N6-(lipoyl)lysine <=> [Dihydrolipoyllysine-residue (2-methylpropanoyl)transferase] S-(2-methylbutanoyl)dihydrolipoyllysine + CO2 (R04225, EC 1.2.4.4). Catalysed by 2-oxoisovalerate dehydrogenase E1 component subunit alpha: pdhA (PEM_16840); 2-oxoisovalerate dehydrogenase E1 component subunit beta: PEM_16845; 2-oxoisovalerate dehydrogenase E1 component: PEM_11215.
  Enzyme N6-(dihydrolipoyl)lysine + NAD+ <=> Enzyme N6-(lipoyl)lysine + NADH + H+ (R07618, EC 1.8.1.4). Catalysed by dihydrolipoyl dehydrogenase: lpdA.

## Other genes on the map
  PEM_06750: N-carbamoylputrescine amidase [K12251; EC 3.5.1.53]

This pathway is Biosynthesis of secondary metabolites - Stenotrophomonas sp. Pemsol.
KEGG pathway steo01110

## Modules complete in this genome
  Valine/isoleucine biosynthesis, pyruvate => valine / 2-oxobutanoate => isoleucine (M00019)
  Shikimate pathway, phosphoenolpyruvate + erythrose-4P => chorismate (M00022)
  Tryptophan biosynthesis, chorismate => tryptophan (M00023)
  Phenylalanine biosynthesis, chorismate => phenylpyruvate => phenylalanine (M00024)
  Riboflavin biosynthesis, plants and bacteria, GTP => riboflavin/FMN/FAD (M00125)
  Histidine biosynthesis, PRPP => histidine (M00026)
  Pantothenate biosynthesis, valine/L-aspartate => pantothenate (M00119)
  Threonine biosynthesis, aspartate => homoserine => threonine (M00018)
  Heme biosynthesis, plants and bacteria, glutamate => heme (M00121)
  Leucine biosynthesis, 2-oxoisovalerate => 2-oxoisocaproate (M00432)
  dTDP-L-Rha biosynthesis, Glc-1P => dTDP-L-Rha (M00793)
